De Novo Triacylglycerol Biosynthesis TG(15:0/15:0/20:4(8Z,11Z,14Z,17Z)) (SMP0088772, PW089791)

Organism: Rattus norvegicus
Category: Metabolic

Description:
A triglyceride (TG, triacylglycerol, TAG, or triacylglyceride) is an ester derived from glycerol and three fatty acids. Triglycerides are the main constituents of body fat in humans and other animals, as well as vegetable fat. They are also present in the blood to enable the bidirectional transference of adipose fat and blood glucose from the liver, and are a major component of human skin oils (Wikipedia). De novo biosynthesis of triglycerides is also known as the phosphatidic acid pathway, and it is mainly associated with the liver and adipose tissue. All membrane-localized enzymes are coloured dark green in the image. First, dihydroxyacetone phosphate (or glycerone phosphate) from glycolysis is used by the cytosolic enzyme glycerol-3-phosphate dehydrogenase [NAD(+)] to synthesize sn-glycerol 3-phosphate. Second, the mitochondrial outer membrane enzyme glycerol-3-phosphate acyltransferase esterifies an acyl-group to the sn-1 position of sn-glycerol 3-phosphate to form 1-acyl-sn-glycerol 3-phosphate (lysophosphatidic acid or LPA). The next three steps are localized to the endoplasmic reticulum membrane. The enzyme 1-acyl-sn-glycerol-3-phosphate acyltransferase converts LPA into phosphatidic acid (1,2-diacyl-sn-glycerol 3-phosphate) by esterifying an acyl-group to the sn-2 position of the glycerol backbone. Next, magnesium-dependent phosphatidate phosphatase catalyzes the conversion of phosphatidic acid into diacylglycerol. Last, the enzyme diacylglycerol O-acyltransferase synthesizes triacylglycerol from diacylglycerol and a fatty acyl-CoA.

Reactions:
1. NADH + Dihydroxyacetone phosphate + Hydrogen Ion => NAD + Glycerol 3-phosphate; catalysed by Glycerol-3-phosphate dehydrogenase [NAD(+)], cytoplasmic (Gpd1l)
2. Pentadecanoyl-CoA + Glycerol 3-phosphate => Coenzyme A + LPA(15:0/0:0); catalysed by Glycerol-3-phosphate acyltransferase 2, mitochondrial (Gpat2)
3. Transport: LPA(15:0/0:0) [Mitochondrial Outer Membrane] => LPA(15:0/0:0) [Endoplasmic Reticulum Membrane]
4. Pentadecanoyl-CoA + LPA(15:0/0:0) => Coenzyme A + PA(15:0/15:0); catalysed by 1-acylglycerol-3-phosphate O-acyltransferase 1
5. Water + PA(15:0/15:0) => Phosphate + DG(15:0/15:0/0:0); catalysed by Lipin 2
6. Eicosatetraenoyl-CoA + DG(15:0/15:0/0:0) => Coenzyme A + TG(15:0/15:0/20:4(8Z,11Z,14Z,17Z)); catalysed by Diacylglycerol O-acyltransferase (Dgat1)

Linked pathways:
Glycolysis via Dihydroxyacetone phosphate

Proteins:
Glycerol-3-phosphate dehydrogenase [NAD(+)] (Gpd1l, D3ZAP9); Glycerol-3-phosphate acyltransferase 2, mitochondrial (Gpat2, D3ZI76); 1-acylglycerol-3-phosphate O-acyltransferase 1; Lipin 2; Diacylglycerol O-acyltransferase 1 (Dgat1, Q9ERM3)

Metabolites:
Coenzyme A; DG(15:0/15:0/0:0); Dihydroxyacetone phosphate; Eicosatetraenoyl-CoA; Glycerol 3-phosphate; Hydrogen Ion; LPA(15:0/0:0); NAD; NADH; PA(15:0/15:0); Pentadecanoyl-CoA; Phosphate; TG(15:0/15:0/20:4(8Z,11Z,14Z,17Z)); Water